Fatty acid degradation - Sphingomonas sp. So64.6b
KEGG pathway spso00071
Organism: Sphingomonas sp. So64.6b (Prokaryotes > Bacteria > Alphaproteobacteria > Sphingomonas)
Derived from the reference map by orthology, which does not show that the pathway is active here.
Only part of this genome's gene assignments is listed here.
Class: Metabolism > Lipid metabolism

[Reactions]
  3-Oxopalmitoyl-CoA <=> Tetradecanoyl-CoA + Acetyl-CoA. Tetradecanoyl-CoA + Acetyl-CoA <=> CoA + 3-Oxopalmitoyl-CoA (R03991, EC 2.3.1.16). Catalysed by acetyl-CoA acyltransferase: G4G27_04545.
  3-Oxotetradecanoyl-CoA <=> Lauroyl-CoA + Acetyl-CoA. Lauroyl-CoA + Acetyl-CoA <=> CoA + 3-Oxotetradecanoyl-CoA (R03858, EC 2.3.1.16). Catalysed by acetyl-CoA acyltransferase: G4G27_04545.
  3-Oxododecanoyl-CoA <=> Decanoyl-CoA + Acetyl-CoA. Decanoyl-CoA + Acetyl-CoA <=> CoA + 3-Oxododecanoyl-CoA (R04742, EC 2.3.1.16). Catalysed by acetyl-CoA acyltransferase: G4G27_04545.
  3-Oxodecanoyl-CoA <=> Octanoyl-CoA + Acetyl-CoA. Octanoyl-CoA + Acetyl-CoA <=> CoA + 3-Oxodecanoyl-CoA (R03778, EC 2.3.1.16). Catalysed by acetyl-CoA acyltransferase: G4G27_04545.
  3-Oxooctanoyl-CoA <=> Hexanoyl-CoA + Acetyl-CoA. Hexanoyl-CoA + Acetyl-CoA <=> CoA + 3-Oxooctanoyl-CoA (R04747, EC 2.3.1.16). Catalysed by acetyl-CoA acyltransferase: G4G27_04545.
  3-Oxohexanoyl-CoA <=> Butanoyl-CoA + Acetyl-CoA. Acetyl-CoA + Butanoyl-CoA <=> CoA + 3-Oxohexanoyl-CoA (R01177, EC 2.3.1.16). Catalysed by acetyl-CoA acyltransferase: G4G27_04545.
  Acetoacetyl-CoA <=> Acetyl-CoA. 2 Acetyl-CoA <=> CoA + Acetoacetyl-CoA (R00238, EC 2.3.1.16). Catalysed by acetyl-CoA acyltransferase: G4G27_04545.
  Hexadecanoic acid <=> Palmitoyl-CoA. ATP + Hexadecanoic acid + CoA <=> AMP + Palmitoyl-CoA + Diphosphate (R01280, EC 6.2.1.3). Catalysed by long-chain-fatty-acid---CoA ligase: G4G27_11350, G4G27_14035.
  Oxidized rubredoxin => Reduced rubredoxin. 2 Reduced rubredoxin + NAD+ + H+ <=> 2 Oxidized rubredoxin + NADH (R02000, EC 1.18.1.3). Catalysed by 3-phenylpropionate/trans-cinnamate dioxygenase ferredoxin reductase component: G4G27_11845.

[Modules complete in this genome]
  beta-Oxidation, acyl-CoA synthesis (M00086)
  beta-Oxidation (M00087)
